AGORA2 Enterococcus faecium E1861: Vitamin B12 metabolism
Organism: Enterococcus faecium E1861
6 reactions.

reaction | equation | compartment | EC | gene rule | PMID
Cobinamide adenyltransferase | ATP + Cobinamide + proton ⇌ Adenosyl cobinamide + triphosphate(5-) | cytosol | 2.5.1.17 | - | -
Adenosyl cobinamide kinase | Adenosyl cobinamide + ATP → Adenosyl cobinamide phosphate + ADP + proton | cytosol | 2.7.1.156 | - | -
Adenosyl cobinamide phosphate guanyltransferase | Adenosyl cobinamide phosphate + GTP + proton → Adenosine-GDP-cobinamide + Diphosphate | cytosol | 2.7.1.156 | - | -
Adenosylcobalamin 5-phosphate synthase | Adenosine-GDP-cobinamide + N1-(alpha-D-ribosyl)-5,6-dimethylbenzimidazole → Adenosylcobalamin + GMP + proton | cytosol | 3.1.3.73 | - | -
Oxygen Independent coproporphyrinogen-III oxidase | 2 S-Adenosyl-L-methionine + Coproporphyrinogen III → 2 Carbon dioxide + 2 5-Deoxyadenosine + 2 L-methionine + Protoporphyrinogen IX | cytosol | 1.3.99.22 | - | -
alpha-ribazole 5-phosphate phosphatase | N1-(5-Phospho-alpha-D-ribosyl)-5,6-dimethylbenzimidazole + Water → hydrogenphosphate + N1-(alpha-D-ribosyl)-5,6-dimethylbenzimidazole | cytosol | 3.1.3.- | - | -